One subsystem of EMBL GEMs Capnocytophaga granulosa ATCC 51502, a genome-scale metabolic model of Capnocytophaga granulosa ATCC 51502: 4 reactions and 3 genes.
The model file names no subsystems; reactions are grouped by the subsystem or pathway that their identifiers have in BiGG, VMH, KEGG or MetaCyc, so a group may be only a fragment of its pathway.

1. DCMP deaminase, EC 3.5.4.12
   DCMP + H+ + H2O <=> DUMP + Ammonium  (cytosol)
   Genes: DY242_RS11465

2. ITP:cytidine 5'-phosphotransferase, EC 2.7.1.48
   Cytidine + ITP => CMP + H+ + IDP  (cytosol)
   Genes: udk

3. Pyruvate kinase(5), EC 2.7.1.40
   H+ + IDP + Phosphoenolpyruvate => ITP + Pyruvate  (cytosol)
   Genes: WP_040356814.1

4. Uridine kinase (ITP:Uridine), EC 2.7.1.48
   ITP + Uridine => H+ + IDP + UMP  (cytosol)
   Genes: udk

Subsystem: Pyrimidine metabolism